sazorense (SophiaSantos/DesignOptimizationMicrobialCommunities): Alanine, aspartate and glutamate metabolism
Organism: an organism or community that the file does not name
12 reactions.
The model file names no subsystems; reactions are grouped by the subsystem or pathway that their identifiers have in BiGG, VMH, KEGG or MetaCyc, so a group may be only a fragment of its pathway.

reaction | equation | compartment | EC | gene rule | PMID
R00248__cytop: 2-Oxoglutarate + Ammonia + NADPH + H+ => L-Glutamate + NADP+ + H2O | NADPH + Ammonia + 2-Oxoglutarate + H+ -> NADP+ + H2O + L-Glutamate | cytoplasmic | - | - | -
R00253__cytop: ATP + L-Glutamate + Ammonia => ADP + Orthophosphate + L-Glutamine | Ammonia + ATP + L-Glutamate -> L-Glutamine + ADP + Orthophosphate | cytoplasmic | - | - | -
R00768__cytop: L-Glutamine + D-Fructose 6-phosphate <=> L-Glutamate + D-Glucosamine 6-phosphate | L-Glutamine + D-Fructose 6-phosphate <-> D-Glucosamine 6-phosphate + L-Glutamate | cytoplasmic | - | - | -
R00355__cytop: L-Aspartate + 2-Oxoglutarate <=> Oxaloacetate + L-Glutamate | L-Aspartate + 2-Oxoglutarate <-> Oxaloacetate + L-Glutamate | cytoplasmic | - | - | -
R00578__cytop: ATP + L-Aspartate + L-Glutamine + H2O => AMP + Diphosphate + L-Asparagine + L-Glutamate | L-Glutamine + L-Aspartate + ATP + H2O -> Diphosphate + L-Asparagine + AMP + L-Glutamate | cytoplasmic | - | - | -
R00485__cytop: L-Asparagine + H2O => L-Aspartate + Ammonia | L-Asparagine + H2O -> L-Aspartate + Ammonia | cytoplasmic | - | - | -
R00357__cytop: L-Aspartate + H2O + Oxygen => Oxaloacetate + Ammonia + Hydrogen peroxide | Oxygen + L-Aspartate + H2O -> Ammonia + Hydrogen peroxide + Oxaloacetate | cytoplasmic | - | - | -
R01954__cytop: ATP + L-Citrulline + L-Aspartate <=> AMP + Diphosphate + N-(L-Arginino)succinate | L-Aspartate + L-Citrulline + ATP <-> Diphosphate + N-(L-Arginino)succinate + AMP | cytoplasmic | - | - | -
R01086__cytop: N-(L-Arginino)succinate <=> Fumarate + L-Arginine | N-(L-Arginino)succinate <-> Fumarate + L-Arginine | cytoplasmic | - | - | -
R00483__cytop: ATP + L-Aspartate + Ammonia => AMP + Diphosphate + L-Asparagine | L-Aspartate + Ammonia + ATP -> Diphosphate + L-Asparagine + AMP | cytoplasmic | - | - | -
R00256__cytop: L-Glutamine + H2O => L-Glutamate + Ammonia | L-Glutamine + H2O -> Ammonia + L-Glutamate | cytoplasmic | - | - | -
R00369__cytop: Pyruvate + Glycine <=> L-Alanine + Glyoxylate | Glycine + Pyruvate <-> Glyoxylate + L-Alanine | cytoplasmic | - | - | -